C_acetobutylicum (DriesClose/Validation-PaRMMoSaHN): glycolysis I (from glucose 6-phosphate)
Organism: an organism or community that the file does not name
43 reactions and 16 genes.

- 2-Phospho-D-glycerate <-> H2O + Phosphoenolpyruvate in the cytosol. 2-phospho-D-glycerate hydro-lyase (phosphoenolpyruvate-forming) (EC 4.2.1.11), encoded by BCPNCO_03815.
- H+ + ADP + Phosphoenolpyruvate -> Pyruvate + ATP in the cytosol. ATP:pyruvate 2-O-phosphotransferase (EC 2.7.1.40), encoded by BCPNCO_02830 or BCPNCO_05470.
- H2O + Pyruvate + ATP -> Phosphate + 3 H+ + AMP + Phosphoenolpyruvate in the cytosol. ATP:pyruvate,water phosphotransferase (EC 2.7.9.2), no gene assigned.
- H+ + Phosphoenolpyruvate + GDP -> Pyruvate + GTP in the cytosol. GTP:pyruvate 2-O-phosphotransferase (EC 2.7.1.40), encoded by BCPNCO_02830 or BCPNCO_05470.
- H+ + Phosphoenolpyruvate + CDP -> Pyruvate + CTP in the cytosol. CTP:pyruvate 2-O-phosphotransferase (EC 2.7.1.40), encoded by BCPNCO_02830 or BCPNCO_05470.
- CTP + D-fructose-6-phosphate -> H+ + CDP + D-fructose-1,6-bisphosphate in the cytosol. CTP:D-fructose-6-phosphate 1-phosphotransferase (EC 2.7.1.11), encoded by BCPNCO_02825.
- H2O + D-fructose-1,6-bisphosphate -> Phosphate + D-fructose-6-phosphate in the cytosol. D-Fructose-1,6-bisphosphate 1-phosphohydrolase (EC 3.1.3.11), encoded by BCPNCO_05745.
- ATP + D-fructose-6-phosphate -> H+ + ADP + D-fructose-1,6-bisphosphate in the cytosol. ATP:D-fructose-6-phosphate 1-phosphotransferase (EC 2.7.1.11), encoded by BCPNCO_02825.
- D-fructose-1,6-bisphosphate <-> Glycerone-phosphate + Glyceraldehyde3-phosphate in the cytosol. D-fructose-1,6-bisphosphate D-glyceraldehyde-3-phosphate-lyase (glycerone-phosphate-forming) (EC 4.1.2.13, 4.1.2.7), encoded by BCPNCO_04390 or BCPNCO_15090 or BCPNCO_19440.
- Glyceraldehyde3-phosphate <-> Glycerone-phosphate in the cytosol. D-glyceraldehyde-3-phosphate aldose-ketose-isomerase (EC 5.3.1.1), encoded by BCPNCO_03805.
- Sedoheptulose 1,7-bisphosphate <-> Glycerone-phosphate + D-Erythrose4-phosphate in the cytosol. Sedoheptulose 1,7-bisphosphate D-glyceraldehyde-3-phosphate-lyase (EC 4.1.2.13, 4.1.2.7), encoded by BCPNCO_04390 or BCPNCO_15090 or BCPNCO_19440.
- D-fructose-1-phosphate <-> Glycerone-phosphate + D-Glyceraldehyde in the cytosol. D-Fructose 1-phosphate D-glyceraldehyde-3-phosphate-lyase (EC 4.1.2.13, 4.1.2.7), encoded by BCPNCO_04390 or BCPNCO_15090 or BCPNCO_19440.
- 1,6-di-O-phosphonato-beta-D-fructofuranose <-> Glycerone-phosphate + Glyceraldehyde3-phosphate in the cytosol. beta-D-fructose-1,6-bisphosphate D-glyceraldehyde-3-phosphate-lyase (glycerone-phosphate-forming) (EC 4.1.2.13, 4.1.2.7), encoded by BCPNCO_04390 or BCPNCO_15090 or BCPNCO_19440.
- Phosphate + NAD + Glyceraldehyde3-phosphate <-> H+ + NADH + 1,3-Bisphospho-D-glycerate in the cytosol. D-Glyceraldehyde-3-phosphate:NAD+ oxidoreductase(phosphorylating) (EC 1.2.1.12), encoded by BCPNCO_03795.
- 3-Phosphoglycerate + ATP <-> ADP + 1,3-Bisphospho-D-glycerate in the cytosol. ATP:3-phospho-D-glycerate 1-phosphotransferase (EC 2.7.2.3), encoded by BCPNCO_03800.
- UTP + D-fructose-6-phosphate -> H+ + UDP + D-fructose-1,6-bisphosphate in the cytosol. UTP:D-fructose-6-phosphate 1-phosphotransferase (EC 2.7.1.11), encoded by BCPNCO_02825.
- ITP + D-fructose-6-phosphate -> H+ + IDP + D-fructose-1,6-bisphosphate in the cytosol. ITP:D-fructose-6-phosphate 1-phosphotransferase (EC 2.7.1.11), encoded by BCPNCO_02825.
- H+ + Phosphoenolpyruvate + IDP -> Pyruvate + ITP in the cytosol. ITP:pyruvate 2-O-phosphotransferase (EC 2.7.1.40), encoded by BCPNCO_02830 or BCPNCO_05470.
- ITP + Sedoheptulose7-phosphate -> H+ + IDP + Sedoheptulose 1,7-bisphosphate in the cytosol. ITP:Sedoheptulose 7-phosphate 1-phosphotransferase (EC 2.7.1.11), encoded by BCPNCO_02825.
- ITP + D-Tagatose 6-phosphate -> H+ + IDP + D-Tagatose 1,6-biphosphate in the cytosol. ITP:D-Tagatose 6-phosphate 1-phosphotransferase (EC 2.7.1.11), encoded by BCPNCO_02825.
- ITP + 6-O-phosphonato-beta-D-fructofuranose -> H+ + IDP + 1,6-di-O-phosphonato-beta-D-fructofuranose in the cytosol. ITP:D-fructose-6-phosphate 1-phosphotransferase (EC 2.7.1.11), encoded by BCPNCO_02825.
- H2O + 1,6-di-O-phosphonato-beta-D-fructofuranose -> Phosphate + 6-O-phosphonato-beta-D-fructofuranose in the cytosol. beta-D-Fructose 1,6-bisphosphate 1-phosphohydrolase (EC 3.1.3.11), encoded by BCPNCO_05745.
- CTP + 6-O-phosphonato-beta-D-fructofuranose -> H+ + CDP + 1,6-di-O-phosphonato-beta-D-fructofuranose in the cytosol. CTP:D-fructose-6-phosphate 1-phosphotransferase (EC 2.7.1.11), encoded by BCPNCO_02825.
- H2O + 1,6-di-O-phosphonato-beta-D-fructofuranose -> Phosphate + D-fructose-6-phosphate in the cytosol. Fructose-bisphosphatase (EC 3.1.3.11), encoded by BCPNCO_05745.
- D-glucose-6-phosphate <-> D-fructose-6-phosphate in the cytosol. D-glucose-6-phosphate aldose-ketose-isomerase (EC 5.3.1.9), encoded by BCPNCO_13750.
- beta-D-Glucose 6-phosphate <-> D-fructose-6-phosphate in the cytosol. beta-D-Glucose 6-phosphate ketol-isomerase (EC 5.3.1.9), encoded by BCPNCO_13750.
- UTP + 6-O-phosphonato-beta-D-fructofuranose -> H+ + UDP + 1,6-di-O-phosphonato-beta-D-fructofuranose in the cytosol. UTP:D-fructose-6-phosphate 1-phosphotransferase (EC 2.7.1.11), encoded by BCPNCO_02825.
- 6-O-phosphonato-alpha-D-glucopyranose <-> 6-O-phosphonato-beta-D-fructofuranose in the cytosol. alpha-D-Glucose 6-phosphate ketol-isomerase (EC 5.3.1.9), encoded by BCPNCO_13750.
- ATP + 6-O-phosphonato-beta-D-fructofuranose -> H+ + ADP + 1,6-di-O-phosphonato-beta-D-fructofuranose in the cytosol. ATP:D-fructose-6-phosphate 1-phosphotransferase (EC 2.7.1.11), encoded by BCPNCO_02825.
- CTP + Sedoheptulose7-phosphate -> H+ + CDP + Sedoheptulose 1,7-bisphosphate in the cytosol. CTP:Sedoheptulose 7-phosphate 1-phosphotransferase (EC 2.7.1.11), encoded by BCPNCO_02825.
- CTP + D-Tagatose 6-phosphate -> H+ + CDP + D-Tagatose 1,6-biphosphate in the cytosol. CTP:D-Tagatose 6-phosphate 1-phosphotransferase (EC 2.7.1.11), encoded by BCPNCO_02825.
- H+ + UDP + Phosphoenolpyruvate -> Pyruvate + UTP in the cytosol. UTP:pyruvate 2-O-phosphotransferase (EC 2.7.1.40), encoded by BCPNCO_02830 or BCPNCO_05470.
- UTP + Sedoheptulose7-phosphate -> H+ + UDP + Sedoheptulose 1,7-bisphosphate in the cytosol. UTP:Sedoheptulose 7-phosphate 1-phosphotransferase (EC 2.7.1.11), encoded by BCPNCO_02825.
- UTP + D-Tagatose 6-phosphate -> H+ + UDP + D-Tagatose 1,6-biphosphate in the cytosol. UTP:D-Tagatose 6-phosphate 1-phosphotransferase (EC 2.7.1.11), encoded by BCPNCO_02825.
- H+ + Phosphoenolpyruvate + dADP -> Pyruvate + dATP in the cytosol. dATP:pyruvate 2-O-phosphotransferase (EC 2.7.1.40), encoded by BCPNCO_02830 or BCPNCO_05470.
- H+ + Phosphoenolpyruvate + dGDP -> Pyruvate + dGTP in the cytosol. dGTP:pyruvate 2-O-phosphotransferase (EC 2.7.1.40), encoded by BCPNCO_02830 or BCPNCO_05470.
- H+ + Phosphoenolpyruvate + NDP -> Pyruvate + NTP in the cytosol. NTP:pyruvate O2-phosphotransferase (EC 2.7.1.40), encoded by BCPNCO_02830 or BCPNCO_05470.
- H2O + DPG -> Phosphate + 2 H+ + 3-Phosphoglycerate in the cytosol. 2,3-bisphospho-D-glycerate 2-phosphohydrolase (EC 5.4.2.11, 3.1.3.13), encoded by BCPNCO_14045.
- 2-Phospho-D-glycerate <-> 3-Phosphoglycerate in the cytosol. 2-Phospho-D-glycerate 2,3-phosphomutase (EC 5.4.2.12), encoded by BCPNCO_03810 or BCPNCO_14045.
- ATP + Sedoheptulose7-phosphate -> H+ + ADP + Sedoheptulose 1,7-bisphosphate in the cytosol. ATP:Sedoheptulose 7-phosphate 1-phosphotransferase (EC 2.7.1.11), encoded by BCPNCO_02825.
- D-glucose-6-phosphate <-> beta-D-Glucose 6-phosphate in the cytosol. alpha-D-Glucose 6-phosphate ketol-isomerase (EC 5.3.1.9), encoded by BCPNCO_13750.
- ATP + D-Tagatose 6-phosphate -> H+ + ADP + D-Tagatose 1,6-biphosphate in the cytosol. ATP:D-tagatose-6-phosphate 1-phosphotransferase (EC 2.7.1.11), encoded by BCPNCO_01315 or BCPNCO_02825 or BCPNCO_15085.
- 3-Phospho-D-erythronate <-> H2O + Phosphoenol-4-deoxy-3-tetrulosonate in the cytosol. 3-Phospho-D-erythronate hydro-lyase (EC 4.2.1.11), encoded by BCPNCO_03815.